# Protein export - Pseudomonas sp. MRSN12121
KEGG pathway psem03060
Organism: Pseudomonas sp. MRSN12121 (Prokaryotes > Bacteria > other Gammaproteobacteria > Pseudomonas)
Derived from the reference map by orthology, which does not show that the pathway is active here.
Class: Genetic Information Processing > Folding, sorting and degradation

[Genes]
* secY (TO66_28045): preprotein translocase subunit SecY [K03076]
* TO66_28210: preprotein translocase subunit SecE [K03073]
* secD (TO66_25360): preprotein translocase subunit SecD [K03072]
* TO66_25355: preprotein translocase subunit SecF [K03074]
* TO66_25365: preprotein translocase subunit YajC [K03210]
* TO66_31635: membrane protein insertase [K03217]
* secA (TO66_24460): preprotein translocase subunit SecA [K03070; EC 7.4.2.8]
* TO66_01805: preprotein translocase subunit SecB [K03071]
* TO66_05505: RNA-binding protein [K03106; EC 3.6.5.4]
* TO66_29620: cell division protein FtsY [K03110]
* TO66_30545: arsenic ABC transporter ATPase [K01551; EC 7.3.2.7, 7.3.-.-]
* tatA (TO66_02055): preprotein translocase subunit SecA [K03116]
* tatB (TO66_02050): preprotein translocase [K03117]
* TO66_02045: twin-arginine protein translocation system subunit TatC [K03118]
* TO66_05390: signal peptidase [K03100; EC 3.4.21.89]
* TO66_27045: peptidase A8 [K03101; EC 3.4.23.36]
